Membrane bioenergetics in Nevskia ramosa DSM 11499
Subsystem of EMBL GEMs Nevskia ramosa DSM 11499, a genome-scale metabolic model of Nevskia ramosa DSM 11499. It holds 3 reactions and 1 gene.
The model file names no subsystems; reactions are grouped by the subsystem or pathway that their identifiers have in BiGG, VMH, KEGG or MetaCyc, so a group may be only a fragment of its pathway.

reaction | equation | compartment | EC | gene rule | PMID
FMN reductase  NADPH dependent | FMN + H+ + NADPH -> NADP+ + Flavin mononucleotide reduced | cytosol | - | - | -
NADH dehydrogenase  Menaquinone 7  no proton | H+ + NADH + Menaquinone 7 -> NAD+ + Menaquinol 7 | cytosol | - | WP_051144433.1 | -
Nitrate reductase | 2 H+ [cytosol] + Nitrate [cytosol] + Menaquinol 7 [cytosol] -> H2O [cytosol] + Nitrite [cytosol] + 2 H+ [extracellular space] + Menaquinone 7 [cytosol] | several | - | - | -